GCA_025147485.1 (dienerlab/2026_strain_course): adenosine deoxyribonucleotides de novo biosynthesis II
Organism: an organism or community that the file does not name
4 reactions and 1 gene.

1. Anaerobic Adenosine desoxribonucleotide-triphosphate reductase (rxn90013_c0), EC 1.1.98.6
   H+ + ATP + Formate → CO2 + H2O + dATP  (cytosol)
   Genes: CP102263_1_3180

2. Anaerobic Cytosine desoxribonucleotide-triphosphate reductase (rxn90014_c0), EC 1.1.98.6
   H+ + Formate + CTP → CO2 + H2O + dCTP  (cytosol)
   Genes: CP102263_1_3180

3. Anaerobic Guanine desoxribonucleotide-triphosphate reductase (rxn90015_c0), EC 1.1.98.6
   H+ + Formate + GTP → CO2 + H2O + dGTP  (cytosol)
   Genes: CP102263_1_3180

4. Anaerobic Uridine desoxribonucleotide-triphosphate reductase (rxn90016_c0), EC 1.1.98.6
   H+ + Formate + UTP → CO2 + H2O + dUTP  (cytosol)
   Genes: CP102263_1_3180